Pentose phosphate pathway in Helicobacter pylori 2017
Subsystem of AGORA2 Helicobacter pylori 2017, a genome-scale metabolic model of Helicobacter pylori 2017, version 2.01. It holds 20 reactions and 17 genes.
Reactions are grouped by the subsystem they have in other AGORA2 strains.

reaction | equation | compartment | EC | gene rule | PMID
ARABI: arabinose isomerase | D-Arabinose ⇌ D-ribulose | cytoplasm | 5.3.1.3 | - | -
RBK_Dr: D-ribulokinase (reversible) | ATP + D-ribulose ⇌ ADP + H+ + D-ribulose 5-phosphate(2-) | cytoplasm | 2.7.1.16, 2.7.1.47 | HP2017_RS00550 or WP_000733552.1 | -
RPE: Ribulose 5-Phosphate 3-Epimerase | D-ribulose 5-phosphate(2-) ⇌ D-xylulose 5-phosphate(2-) | cytoplasm | 5.1.3.1 | HP2017_RS07280 or WP_000861489.1 | -
TDPGAT: D-xylulose-5-phosphate:thiamin diphosphate glycolaldehydetransferase | H+ + Thiamine diphosphate + D-xylulose 5-phosphate(2-) ⇌ alpha,beta-Dihydroxyethyl-ThDP + Glyceraldehyde 3-phosphate | cytoplasm | - | WP_014533937.1 | -
TALA: Transaldolase | Glyceraldehyde 3-phosphate + Sedoheptulose 7-phosphate ⇌ D-Erythrose 4-phosphate + D-Fructose 6-phosphate | cytoplasm | 2.2.1.2 | 985081.3.1480_41.peg | -
FBA3: Sedoheptulose 1,7-bisphosphate D-glyceraldehyde-3-phosphate-lyase | Sedoheptulose 1,7-bisphosphate ⇌ Dihydroxyacetone phosphate + D-Erythrose 4-phosphate | cytoplasm | 4.1.2.13 | HP2017_RS00885 | -
TKT2: Transketolase | D-Erythrose 4-phosphate + D-xylulose 5-phosphate(2-) ⇌ D-Fructose 6-phosphate + Glyceraldehyde 3-phosphate | cytoplasm | 2.2.1.1 | 985081.3.374_42.peg | -
TKT1: Transketolase | alpha-D-Ribose 5-phosphate + D-xylulose 5-phosphate(2-) ⇌ Glyceraldehyde 3-phosphate + Sedoheptulose 7-phosphate | cytoplasm | 2.2.1.1 | 985081.3.374_42.peg | -
RPI: Ribose-5-Phosphate Isomerase | alpha-D-Ribose 5-phosphate ⇌ D-ribulose 5-phosphate(2-) | cytoplasm | 5.3.1.6 | 985081.3.579_40.peg | -
G6PBDH: beta-D-Glucose-6-phosphateNADP+ 1-oxoreductase | beta-D-glucose 6-phosphate + NADP+ ⇌ 6-phospho-D-glucono-1,5-lactone + H+ + NADPH | cytoplasm | 1.1.1.49 | 985081.3.1091_46.peg | -
G6PDH2r: Glucose 6-Phosphate Dehydrogenase | D-Glucose 6-phosphate + NADP+ ⇌ 6-phospho-D-glucono-1,5-lactone + H+ + NADPH | cytoplasm | 1.1.1.363, 1.1.1.49 | 985081.3.1091_46.peg | -
PGL: 6-Phosphogluconolactonase | 6-phospho-D-glucono-1,5-lactone + H2O → 6-Phospho-D-gluconate + H+ | cytoplasm | 3.1.1.31 | 985081.3.1092_31.peg | -
EDD: 6-phosphogluconate dehydratase | 6-Phospho-D-gluconate → 2-Dehydro-3-deoxy-D-gluconate 6-phosphate + H2O | cytoplasm | 4.2.1.12 | 985081.3.1090_2.peg | -
EDA: 2-dehydro-3-deoxy-phosphogluconate aldolase | 2-Dehydro-3-deoxy-D-gluconate 6-phosphate → Glyceraldehyde 3-phosphate + Pyruvate | cytoplasm | 4.1.2.14 | - | -
GLCDepp: Glucose dehydrogenase (ubiquinone-8 as acceptor), periplasmatic | D-glucose [periplasm] + H2O [periplasm] + Ubiquinone-8 [cytoplasm] → D-gluconate [periplasm] + H+ [periplasm] + Ubiquinol-8 [cytoplasm] | several | - | - | -
GNK: gluconokinase | ATP + D-gluconate → 6-Phospho-D-gluconate + ADP + H+ | cytoplasm | 2.7.1.12 | - | -
HMR_9800: ATP:Sedoheptulose 1-Phosphotransferase | Sedoheptulose + ATP ⇌ Sedoheptulose 1-phosphate + ADP + H+ | cytoplasm | 2.7.1.3 | WP_014536338.1 | -
PPM: Phosphopentomutase | alpha-D-Ribose 1-phosphate ⇌ alpha-D-Ribose 5-phosphate | cytoplasm | 5.4.2.-, 5.4.2.2, 5.4.2.7 | HP2017_RS05550 or WP_001172182.1 | -
PRPPS: Phosphoribosylpyrophosphate Synthetase | ATP + alpha-D-Ribose 5-phosphate ⇌ AMP + H+ + 5-Phospho-alpha-D-ribose 1-diphosphate | cytoplasm | 2.7.6.1 | HP2017_RS03500 or WP_025454566.1 | -
r0570: 2-Deoxy-D-Ribose 1-Phosphate 1, 5-Phosphomutase Ec:5.4.2.7 | 2-Deoxy-D-ribose 1-phosphate ⇌ 2-deoxy-D-ribose 5-phosphate(2-) | cytoplasm | 5.4.2.7 | WP_001172182.1 or HP2017_RS05550 | -